One subsystem of Path2Models BMID000000140858, a genome-scale metabolic model of Schizosaccharomyces pombe (strain 972 / ATCC 24843): 45 reactions and 32 genes.
The model assigns no subsystems; reactions are grouped by the KEGG pathway of their KEGG reaction, so a group may be only a fragment of its pathway. Arrows are two-way because the pipeline did not curate directions.

1. 2-(Nomega-L-arginino)succinate arginine-lyase (fumarate-forming), EC 4.3.2.1
   L-argininium(1+) + fumarate(2-) ⇌ (N(omega)-L-arginino)succinate(1-)  (intracellular)
   Genes: arg41 [SPBC1539_03c] or arg7 [SPBC1773_14]

2. L-Citrulline:L-aspartate ligase (AMP-forming), EC 6.3.4.5
   H(+) + diphosphate(3-) + AMP + (N(omega)-L-arginino)succinate(1-) ⇌ L-citrulline zwitterion + ATP + L-aspartate(1-)  (intracellular)
   Genes: arg12 [SPBC428_05c]

3. Carbamoyl-phosphate:L-ornithine carbamoyltransferase, EC 2.1.3.3
   H(+) + L-citrulline zwitterion + phosphate ⇌ L-ornithinium(1+) + carbamoyl phosphate(2-)  (intracellular)
   Genes: arg3 [SPAC4G9_10]

4. L-Arginine amidinohydrolase, EC 3.5.3.1
   H2O + L-argininium(1+) ⇌ L-ornithinium(1+) + urea  (intracellular)
   Genes: aru1 [SPAC3H1_07] or car1 [SPBP26C9_02c]

5. N2-Acetyl-L-ornithine:L-glutamate N-acetyltransferase, EC 2.3.1.35
   L-ornithinium(1+) + N-acetyl-L-glutamate(2-) ⇌ N(2)-acetyl-L-ornithine zwitterion + L-glutamate  (intracellular)
   Genes: aga1 [SPBC1271_14]

6. N2-Acetyl-L-ornithine:2-oxoglutarate aminotransferase, EC 2.6.1.11
   2-oxoglutarate + N(2)-acetyl-L-ornithine zwitterion ⇌ 2-acetamido-5-oxopentanoate + L-glutamate  (intracellular)
   Genes: arg1 [SPCC777_09c]

7. N-acetyl-L-glutamate-5-semialdehyde:NADP+ 5-oxidoreductase (phosphrylating), EC 1.2.1.38
   H(+) + N-acetyl-L-gamma-glutamyl phosphate(3-) + NADPH ⇌ 2-acetamido-5-oxopentanoate + NADP(+) + phosphate  (intracellular)
   Genes: arg11 [SPAC4G9_09c]

8. L-Glutamate:NADP+ oxidoreductase (deaminating), EC 1.4.1.13, 1.4.1.2, 1.4.1.3, 1.4.1.4
   H2O + NADP(+) + L-glutamate ⇌ H(+) + NH4(+) + 2-oxoglutarate + NADPH  (intracellular)
   Genes: gdh1 [SPCC622_12c] or glt1 [SPAPB1E7_07] or gdh2 [SPCC132_04c]

9. L-glutamate:NAD+ oxidoreductase (deaminating), EC 1.4.1.2, 1.4.1.3, 1.4.1.4
   H2O + NAD(+) + L-glutamate ⇌ H(+) + NADH(2-) + NH4(+) + 2-oxoglutarate  (intracellular)
   Genes: gdh2 [SPCC132_04c] or gdh1 [SPCC622_12c] or glt1 [SPAPB1E7_07]

10. L-Ornithine:2-oxo-acid aminotransferase, EC 2.6.1.13
   L-ornithinium(1+) + 2-oxoglutarate ⇌ L-glutamic 5-semialdehyde zwitterion + L-glutamate  (intracellular)
   Genes: car2 [SPBC21C3_08c]

11. L-Glutamate 5-semialdehyde:NAD+ oxidoreductase, EC 1.5.1.12
   H2O + L-glutamic 5-semialdehyde zwitterion + NAD(+) ⇌ 2 H(+) + NADH(2-) + L-glutamate  (intracellular)
   Genes: put2 [SPBC24C6_04]

12. L-Glutamate:ammonia ligase (ADP-forming), EC 6.3.1.2
   H(+) + L-glutamine zwitterion + ADP + phosphate ⇌ NH4(+) + ATP + L-glutamate  (intracellular)
   Genes: gln1 [SPAC23H4_06]

13. (S)-1-pyrroline-5-carboxylate:NAD+ oxidoreductase, EC 1.5.1.-, 1.5.1.12
   2 H2O + (S)-1-pyrroline-5-carboxylate + NAD(+) ⇌ H(+) + NADH(2-) + L-glutamate  (intracellular)
   Genes: put2 [SPBC24C6_04]

14. (S)-1-pyrroline-5-carboxylate:NADP+ oxidoreductase, EC 1.5.1.12
   2 H2O + (S)-1-pyrroline-5-carboxylate + NADP(+) ⇌ H(+) + NADPH + L-glutamate  (intracellular)
   Genes: put2 [SPBC24C6_04]

15. acetyl-CoA:L-glutamate N-acetyltransferase, EC 2.1.4.1, 2.3.1.1
   H(+) + CoA + N-acetyl-L-glutamate(2-) ⇌ acetyl-CoA(4-) + L-glutamate  (intracellular)
   Genes: aga1 [SPBC1271_14] or arg6 [SPBC725_14]

16. L-erythro-4-hydroxyglutamate:2-oxoglutarate aminotransferase, EC 2.6.1.1, 2.6.1.23
   2-oxoglutarate + 4-hydroxy-L-glutamate(1-) ⇌ L-glutamate + D-4-hydroxy-2-oxoglutarate  (intracellular)
   Genes: caa1 [SPAC10F6_13c] or maa1 [SPBC725_01]

17. D-Aspartate:2-oxoglutarate aminotransferase, EC 2.6.1.21
   4-hydroxy-L-glutamate(1-) + oxaloacetate ⇌ D-4-hydroxy-2-oxoglutarate + D-aspartate(1-)  (intracellular)
   Genes: caa1 [SPAC10F6_13c] or maa1 [SPBC725_01]

18. ATP:L-glutamate 5-phosphotransferase, EC 2.7.2.11
   ATP + L-glutamate ⇌ L-gamma-glutamyl phosphate(2-) + ADP  (intracellular)
   Genes: pro2 [SPAC17H9_13c]

19. L-glutamate-5-semialdehyde:NADP+ 5-oxidoreductase (phosphorylating), EC 1.2.1.41
   H(+) + L-gamma-glutamyl phosphate(2-) + NADPH ⇌ L-glutamic 5-semialdehyde zwitterion + NADP(+) + phosphate  (intracellular)
   Genes: pro1 [SPAC821_11]

20. L-Proline:NADP+ 5-oxidoreductase, EC 1.5.1.2
   2 H(+) + (S)-1-pyrroline-5-carboxylate + NADPH ⇌ L-proline + NADP(+)  (intracellular)
   Genes: pro3 [SPAPYUG7_05]

21. trans-4-Hydroxy-L-proline:NADP+ 5-oxidoreductase, EC 1.5.1.12, 1.5.1.2
   H(+) + H(+) + NADPH + 1-pyrroline-3-hydroxy-5-carboxylate ⇌ NADP(+) + trans-4-hydroxy-L-proline zwitterion  (intracellular)
   Genes: pro3 [SPAPYUG7_05]

22. trans-4-Hydroxy-L-proline:NAD+ 5-oxidoreductase, EC 1.5.1.12, 1.5.1.2
   H(+) + H(+) + NADH(2-) + 1-pyrroline-3-hydroxy-5-carboxylate ⇌ NAD(+) + trans-4-hydroxy-L-proline zwitterion  (intracellular)
   Genes: pro3 [SPAPYUG7_05]

23. trans-4-Hydroxy-L-proline:(acceptor) oxidoreductase, EC 1.5.-.-, 1.5.1.12, 1.5.99.8
   H(+) + FADH2 + 1-pyrroline-3-hydroxy-5-carboxylate ⇌ trans-4-hydroxy-L-proline zwitterion + FAD  (intracellular)
   Genes: pro3 [SPAPYUG7_05]

24. L-Proline:NAD+ 5-oxidoreductase, EC 1.5.1.2, 1.5.99.8
   H(+) + H(+) + NADH(2-) + (S)-1-pyrroline-5-carboxylate ⇌ L-proline + NAD(+)  (intracellular)
   Genes: pro3 [SPAPYUG7_05]

25. L-1-Pyrroline-3-hydroxy-5-carboxylate:NAD+ oxidoreductase, EC 1.5.1.-, 1.5.1.12
   2 H2O + NAD(+) + 1-pyrroline-3-hydroxy-5-carboxylate ⇌ H(+) + NADH(2-) + 4-hydroxy-L-glutamate(1-)  (intracellular)
   Genes: put2 [SPBC24C6_04]

26. L-1-Pyrroline-3-hydroxy-5-carboxylate:NADP+ oxidoreductase, EC 1.5.1.12
   2 H2O + NADP(+) + 1-pyrroline-3-hydroxy-5-carboxylate ⇌ H(+) + 4-hydroxy-L-glutamate(1-) + NADPH  (intracellular)
   Genes: put2 [SPBC24C6_04]

27. L-erythro-4-Hydroxyglutamate:NAD+ oxidoreductase, EC 1.5.1.12, 1.5.99.8
   H2O + L-4-hydroxyglutamate semialdehyde + NAD(+) ⇌ 2 H(+) + NADH(2-) + 4-hydroxy-L-glutamate(1-)  (intracellular)
   Genes: put2 [SPBC24C6_04]

28. 4-aminobutanal:NAD+ 1-oxidoreductase, EC 1.2.1.-, 1.2.1.19, 1.2.1.3
   H2O + 4-ammoniobutanal + NAD(+) ⇌ 2 H(+) + NADH(2-) + 4-aminobutanoate  (intracellular)
   Genes: atd1 [SPAC9E9_09c]

29. 4-Aminobutyraldehyde:NAD+ oxidoreductase, EC 1.2.1.3
   H2O + 4-ammoniobutanal + NADP(+) ⇌ 2 H(+) + 4-aminobutanoate + NADPH  (intracellular)
   Genes: atd1 [SPAC9E9_09c]

30. N4-Acetylaminobutanal:NAD+ oxidoreductase, EC 1.2.1.3
   2 H(+) + NADH(2-) + 4-acetamidobutanoate ⇌ 4-acetamidobutanal + H2O + NAD(+)  (intracellular)
   Genes: atd1 [SPAC9E9_09c]

31. R00135, EC 3.4.11.5
   H2O + a peptide ⇌ L-proline + a peptide  (intracellular)
   Genes: ysp2 [SPAC13A11_05]

32. L-ornithine ammonia-lyase (cyclizing; L-proline-forming), EC 4.3.1.12
   L-ornithinium(1+) ⇌ L-proline + NH4(+)  (intracellular)
   Genes: SPOM_SPAP11E10.01 [SPAP11E10_01]

33. Urea amidohydrolase, EC 3.5.1.5
   2 H(+) + urea + H2O ⇌ CO(2) + 2 NH4(+)  (intracellular)
   Genes: ure2 [SPAC1952_11c]

34. S-adenosyl-L-methionine carboxy-lyase [(5-deoxy-5-adenosyl)(3-aminopropyl)methylsulfonium-forming], EC 4.1.1.50
   H(+) + S-adenosyl-L-methionine ⇌ CO(2) + S-adenosylmethioninaminium  (intracellular)
   Genes: spe2 [SPBP4H10_05c]

35. S-adenosylmethioninamine:putrescine 3-aminopropyltransferase, EC 2.5.1.16
   H(+) + spermidine(3+) + 5'-S-methyl-5'-thioadenosine ⇌ putrescine + S-adenosylmethioninaminium  (intracellular)
   Genes: srm1 [SPBC12C2_07c]

36. S-adenosylmethioninamine:spermidine 3-aminopropyltransferase, EC 2.5.1.16, 2.5.1.22
   H(+) + 5'-S-methyl-5'-thioadenosine + spermine(4+) ⇌ spermidine(3+) + S-adenosylmethioninaminium  (intracellular)
   Genes: srm1 [SPBC12C2_07c]

37. Agmatine amidinohydrolase, EC 3.5.3.11
   H2O + agmatinium(2+) ⇌ urea + putrescine  (intracellular)
   Genes: SPOM_SPAC11D3.09 [SPAC11D3_09] or SPOM_SPBC8E4.03 [SPBC8E4_03]

38. L-ornithine carboxy-lyase (putrescine-forming), EC 4.1.1.17
   H(+) + L-ornithinium(1+) ⇌ putrescine + CO(2)  (intracellular)
   Genes: spe1 [SPAC144_04c]

39. 4-Guanidinobutanamide amidohydrolase, EC 3.5.1.4
   H2O + 4-guanidiniumylbutanamide(1+) ⇌ 4-guanidinobutanoic acid zwitterion + NH4(+)  (intracellular)
   Genes: fah1 [SPBPB8B6_03]

40. L-Glutamine amidohydrolase, EC 1.4.1.13, 1.4.7.1, 3.5.1.2, 3.5.1.38, 4.3.3.6, 6.3.5.4, 6.3.5.5
   H2O + L-glutamine zwitterion ⇌ NH4(+) + L-glutamate  (intracellular)
   Genes: gln1 [SPAC23H4_06]

41. L-proline:(acceptor) oxidoreductase, EC 1.5.99.8
   H(+) + AH2 + (S)-1-pyrroline-5-carboxylate ⇌ L-proline + an oxidized electron acceptor  (intracellular)
   Genes: pro3 [SPAPYUG7_05]

42. N2-Acetyl-L-ornithine amidohydrolase, EC 3.5.1.14, 3.5.1.16
   H2O + N(2)-acetyl-L-ornithine zwitterion ⇌ L-ornithinium(1+) + acetate  (intracellular)
   Genes: aga1 [SPBC1271_14]

43. ATP:N-acetyl-L-glutamate 5-phosphotransferase, EC 2.7.2.8
   ATP + N-acetyl-L-glutamate(2-) ⇌ N-acetyl-L-gamma-glutamyl phosphate(3-) + ADP  (intracellular)
   Genes: arg11 [SPAC4G9_09c]

44. D-Proline:oxygen oxidoreductase, EC 1.4.3.3
   H(+) + hydrogen peroxide + 1-pyrroline-2-carboxylate ⇌ dioxygen + D-proline zwitterion  (intracellular)
   Genes: dao1 [SPCC1450_07c]

45. cis-4-Hydroxy-D-proline:oxygen oxidoreductase (deaminating), EC 1.4.3.3
   H(+) + 4-hydroxy-1-pyrroline-2-carboxylate + hydrogen peroxide ⇌ cis-4-hydroxy-D-proline zwitterion + dioxygen  (intracellular)
   Genes: dao1 [SPCC1450_07c]

Subsystem: Arginine and proline metabolism